Atrazine degradation in Lactobacillus crispatus
Subsystem of Lactobacillus crispatus strain UMNLC15 (Tjmoutinho/Lactobacillus), a genome-scale metabolic model of Lactobacillus crispatus. It holds 4 reactions and 3 genes.
The model file names no subsystems; reactions are grouped by the subsystem or pathway that their identifiers have in BiGG, VMH, KEGG or MetaCyc, so a group may be only a fragment of its pathway.

reaction | equation | compartment | EC | gene rule | PMID
rxn04779_c: rxn04779 | H2O + H+ + Cyromazine <=> NH3 + N-Cyclopropylammeline | cytosol | 3.5.4.- | 47770__SBML_DOTPSBML_DOT__peg_._43 | -
rxn04780_c: rxn04780 | H2O + H+ + N-Cyclopropylammeline <=> NH3 + N-Cyclopropylammelide | cytosol | 3.5.4.- | 47770__SBML_DOTPSBML_DOT__peg_._43 | -
rxn04781_c: rxn04781 | H2O + H+ + N-Cyclopropylammelide <=> Cyanuric acid + Cyclopropylamine | cytosol | 3.5.4.- | 47770__SBML_DOTPSBML_DOT__peg_._43 | -
rxn03849_c: biuret amidohydrolase | H2O + Biuret <=> NH3 + Allophanate | cytosol | 3.5.1.84 | 47770__SBML_DOTPSBML_DOT__peg_._1152 or 47770__SBML_DOTPSBML_DOT__peg_._1642 | -